# Metabolic pathways - Candidatus Melainabacteria bacterium MEL.A1 (part 4 of 4)
KEGG pathway mbf01100
Organism: Candidatus Melainabacteria bacterium MEL.A1 (Prokaryotes > Bacteria > Melainabacteria > unclassified Melainabacteria)
The steps and any description are KEGG's general ones. This genome's genes are matched to them by orthology.

[Further reactions]
- CMP <=> Cytidine. GTP + Cytidine <=> GDP + CMP (R00517, EC 2.7.1.48). Catalysed by uridine kinase: BHV42_01730, BHV42_03800.
- CMP <=> Cytidine. dATP + Cytidine <=> dADP + CMP (R01548). Catalysed by uridine kinase: BHV42_01730, BHV42_03800.
- CMP <=> Cytidine. dGTP + Cytidine <=> dGDP + CMP (R02091). Catalysed by uridine kinase: BHV42_01730, BHV42_03800.
- CMP <=> Cytidine. dCTP + Cytidine <=> dCDP + CMP (R02371). Catalysed by uridine kinase: BHV42_01730, BHV42_03800.
- CMP <=> Cytidine. dUTP + Cytidine <=> dUDP + CMP (R02372). Catalysed by uridine kinase: BHV42_01730, BHV42_03800.
- dUDP <=> dUMP. ATP + dUMP <=> ADP + dUDP (R02098, EC 2.7.4.9). Catalysed by dTMP kinase: BHV42_02480, BHV42_02485, BHV42_07970.
- dUMP <=> dCMP. dCMP + H2O <=> dUMP + Ammonia (R01663, EC 3.5.4.12). Catalysed by dCMP deaminase: BHV42_03665.
- dUTP <=> UTP. UTP + Formate <=> dUTP + CO2 + H2O (R11635, EC 1.1.98.6). Catalysed by ribonucleoside-triphosphate reductase (formate): BHV42_05045.
- CTP <=> dCTP. CTP + Formate <=> dCTP + CO2 + H2O (R11636, EC 1.1.98.6). Catalysed by ribonucleoside-triphosphate reductase (formate): BHV42_05045.
- Glutaconyl-1-CoA <=> Crotonoyl-CoA. Glutaconyl-1-CoA <=> Crotonoyl-CoA + CO2 (R03028, EC 1.3.8.6, 7.2.4.5). Catalysed by carboxybiotin decarboxylase: BHV42_00925.
- L-Serine <=> Dehydroalanine. L-Serine <=> Dehydroalanine + H2O (R00590, EC 4.3.1.17). Catalysed by L-serine dehydratase: BHV42_08155, BHV42_08160.
- L-Serine <=> 5,10-Methylenetetrahydromethanopterin. L-Serine + 5,6,7,8-Tetrahydromethanopterin <=> 5,10-Methylenetetrahydromethanopterin + Glycine + H2O (R09099, EC 2.1.2.1). Catalysed by glycine hydroxymethyltransferase: BHV42_06695.
- Chitobiose <=> N-Acetyl-D-glucosamine. Chitobiose + H2O <=> 2 N-Acetyl-D-glucosamine (R00022, EC 3.2.1.52). Catalysed by beta-N-acetylhexosaminidase: BHV42_04870.
- Hydroxyproline <=> L-1-Pyrroline-3-hydroxy-5-carboxylate. Hydroxyproline + NAD+ <=> L-1-Pyrroline-3-hydroxy-5-carboxylate + NADH + H+ (R03291, EC 1.5.1.2). Catalysed by pyrroline-5-carboxylate reductase: BHV42_03270.
- Hydroxyproline <=> L-1-Pyrroline-3-hydroxy-5-carboxylate. Hydroxyproline + NADP+ <=> L-1-Pyrroline-3-hydroxy-5-carboxylate + NADPH + H+ (R03293, EC 1.5.1.2). Catalysed by pyrroline-5-carboxylate reductase: BHV42_03270.
- alpha-D-Ribose 1-phosphate <=> D-Ribose 5-phosphate (R01057, EC 5.4.2.2, 5.4.2.7). Catalysed by phosphoglucomutase: BHV42_00170; phosphopentomutase: BHV42_02605; phosphomannomutase / phosphoglucomutase: BHV42_01210.
- UMP <=> UTP. UTP + H2O <=> UMP + Diphosphate (R00662, EC 3.6.1.-). Catalysed by nucleoside triphosphate pyrophosphatase: BHV42_03070.
- UMP <=> Uridine. UMP + H2O <=> Uridine + Orthophosphate (R00963, EC 3.1.3.5). Catalysed by 5'/3'-nucleotidase: BHV42_08165; 5'-nucleotidase / UDP-sugar diphosphatase: BHV42_00145, BHV42_02700.
- UMP <=> Uracil. UMP + Diphosphate <=> Uracil + 5-Phospho-alpha-D-ribose 1-diphosphate (R00966, EC 2.4.2.9). Catalysed by uracil phosphoribosyltransferase: BHV42_04215.
- UMP <=> Uridine. UTP + Uridine <=> UDP + UMP (R00967). Catalysed by uridine kinase: BHV42_01730, BHV42_03800.
- UMP <=> Uridine. GTP + Uridine <=> GDP + UMP (R00968, EC 2.7.1.48). Catalysed by uridine kinase: BHV42_01730, BHV42_03800.
- UMP <=> Uridine. ITP + Uridine <=> IDP + UMP (R00970). Catalysed by uridine kinase: BHV42_01730, BHV42_03800.
- UMP <=> Uridine. dGTP + Uridine <=> dGDP + UMP (R01880). Catalysed by uridine kinase: BHV42_01730, BHV42_03800.
- UMP <=> Uridine. dTTP + Uridine <=> dTDP + UMP (R02097). Catalysed by uridine kinase: BHV42_01730, BHV42_03800.
- UMP <=> Uridine. dCTP + Uridine <=> dCDP + UMP (R02327). Catalysed by uridine kinase: BHV42_01730, BHV42_03800.
- UMP <=> Uridine. dUTP + Uridine <=> dUDP + UMP (R02332). Catalysed by uridine kinase: BHV42_01730, BHV42_03800.
- Thiamin diphosphate <=> Thiamin monophosphate. Thiamin diphosphate + H2O <=> Thiamin monophosphate + Orthophosphate (R00615, EC 3.6.1.-). Catalysed by ribosome biogenesis GTPase / thiamine phosphate phosphatase: BHV42_03465.
- Thiamin diphosphate <=> Thiamin triphosphate. Thiamin diphosphate + ADP <=> Thiamin triphosphate + AMP (R11319, EC 2.7.4.3). Catalysed by adenylate kinase: BHV42_07940.
- 2-Polyprenyl-6-methoxy-1,4-benzoquinone <=> 2-Polyprenyl-3-methyl-6-methoxy-1,4-benzoquinone. 2-Polyprenyl-6-methoxy-1,4-benzoquinone + S-Adenosyl-L-methionine <=> 2-Polyprenyl-3-methyl-6-methoxy-1,4-benzoquinone + S-Adenosyl-L-homocysteine (R08774). Catalysed by demethylmenaquinone methyltransferase / 2-methoxy-6-polyprenyl-1,4-benzoquinol methylase: BHV42_06405.
- meso-2,6-Diaminoheptanedioate <=> UDP-N-acetylmuramoyl-L-alanyl-gamma-D-glutamyl-meso-2,6-diaminopimelate. ATP + UDP-N-acetylmuramoyl-L-alanyl-D-glutamate + meso-2,6-Diaminoheptanedioate <=> ADP + Orthophosphate + UDP-N-acetylmuramoyl-L-alanyl-gamma-D-glutamyl-meso-2,6-diaminopimelate (R02788, EC 6.3.2.13). Catalysed by UDP-N-acetylmuramoyl-L-alanyl-D-glutamate--2,6-diaminopimelate ligase: BHV42_03300.
- UDP-N-acetylmuramoyl-L-alanyl-gamma-D-glutamyl-meso-2,6-diaminopimelate <=> UDP-N-acetylmuramoyl-L-alanyl-D-glutamyl-6-carboxy-L-lysyl-D-alanyl-D-alanine. ATP + UDP-N-acetylmuramoyl-L-alanyl-gamma-D-glutamyl-meso-2,6-diaminopimelate + D-Alanyl-D-alanine <=> ADP + Orthophosphate + UDP-N-acetylmuramoyl-L-alanyl-D-glutamyl-6-carboxy-L-lysyl-D-alanyl-D-alanine (R04617, EC 6.3.2.10). Catalysed by UDP-N-acetylmuramoyl-tripeptide--D-alanyl-D-alanine ligase: BHV42_02435.
- UDP-N-acetylmuramoyl-L-alanyl-D-glutamyl-6-carboxy-L-lysyl-D-alanyl-D-alanine <=> Undecaprenyl-diphospho-N-acetylmuramoyl-L-alanyl-D-glutamyl-meso-2,6-diaminopimeloyl-D-alanyl-D-alanine. UDP-N-acetylmuramoyl-L-alanyl-D-glutamyl-6-carboxy-L-lysyl-D-alanyl-D-alanine + di-trans,poly-cis-Undecaprenyl phosphate <=> UMP + Undecaprenyl-diphospho-N-acetylmuramoyl-L-alanyl-D-glutamyl-meso-2,6-diaminopimeloyl-D-alanyl-D-alanine (R05630, EC 2.7.8.13). Catalysed by phospho-N-acetylmuramoyl-pentapeptide-transferase: BHV42_02430.
- Undecaprenyl-diphospho-N-acetylmuramoyl-L-alanyl-D-glutamyl-meso-2,6-diaminopimeloyl-D-alanyl-D-alanine <=> Undecaprenyl-diphospho-N-acetylmuramoyl-(N-acetylglucosamine)-L-alanyl-D-glutamyl-meso-2,6-diaminopimeloyl-D-alanyl-D-alanine. Undecaprenyl-diphospho-N-acetylmuramoyl-L-alanyl-D-glutamyl-meso-2,6-diaminopimeloyl-D-alanyl-D-alanine + UDP-N-acetyl-alpha-D-glucosamine <=> Undecaprenyl-diphospho-N-acetylmuramoyl-(N-acetylglucosamine)-L-alanyl-D-glutamyl-meso-2,6-diaminopimeloyl-D-alanyl-D-alanine + UDP (R05032, EC 2.4.1.227). Catalysed by UDP-N-acetylglucosamine--N-acetylmuramyl-(pentapeptide) pyrophosphoryl-undecaprenol N-acetylglucosamine transferase: BHV42_02415.
- Nicotinate D-ribonucleotide <=> Deamino-NAD+. Deamino-NAD+ + H2O <=> AMP + Nicotinate D-ribonucleotide (R03004, EC 3.6.1.22). Catalysed by NAD+ diphosphatase: BHV42_06260.
- Nicotinate D-ribonucleotide <=> Nicotinate D-ribonucleoside. Nicotinate D-ribonucleotide + H2O <=> Nicotinate D-ribonucleoside + Orthophosphate (R03346, EC 3.1.3.5). Catalysed by 5'/3'-nucleotidase: BHV42_08165; 5'-nucleotidase / UDP-sugar diphosphatase: BHV42_00145, BHV42_02700.
- Nicotinate D-ribonucleoside <=> Nicotinate. Nicotinate D-ribonucleoside + Orthophosphate <=> Nicotinate + alpha-D-Ribose 1-phosphate + H+ (R02295, EC 2.4.2.1). Catalysed by purine-nucleoside phosphorylase: BHV42_04230.
- NAD+ <=> NADP+. ATP + NAD+ <=> ADP + NADP+ (R00104, EC 2.7.1.23). Catalysed by NAD+ kinase: BHV42_04135.
- dGDP <=> dGTP. dGTP + Pyruvate <=> dGDP + Phosphoenolpyruvate (R01858, EC 2.7.1.40). Catalysed by pyruvate kinase: BHV42_01750.
- dGDP <=> dGMP. ATP + dGMP <=> ADP + dGDP (R02090, EC 2.7.4.8). Catalysed by guanylate kinase: BHV42_04350.
- L-Alanine <=> D-Alanine (R00401, EC 5.1.1.1). Catalysed by alanine racemase: BHV42_06540.
- O-Phospho-L-serine <=> L-Cysteine. O-Phospho-L-serine + Hydrogen sulfide <=> L-Cysteine + Orthophosphate (R07274, EC 2.5.1.47). Catalysed by cysteine synthase: BHV42_08730.
- Thymidine <=> dTMP. ATP + Thymidine <=> ADP + dTMP (R01567, EC 2.7.1.21). Catalysed by thymidine kinase: BHV42_05590.
- dTTP <=> dTMP. dTTP + H2O <=> dTMP + Diphosphate (R11323, EC 3.6.1.-). Catalysed by nucleoside triphosphate pyrophosphatase: BHV42_03070.
- Thymidine <=> dTMP. dTMP + H2O <=> Thymidine + Orthophosphate (R01569, EC 3.1.3.5). Catalysed by 5'/3'-nucleotidase: BHV42_08165; 5'-nucleotidase / UDP-sugar diphosphatase: BHV42_00145, BHV42_02700.
- 7,8-Diaminononanoate <=> 8-Amino-7-(carboxyamino)nonanoate. 7,8-Diaminononanoate + CO2 <=> 8-Amino-7-(carboxyamino)nonanoate (R12933, EC 6.3.3.3). Catalysed by dethiobiotin synthetase: BHV42_02255, BHV42_05765.
- Biotin <=> Biotinyl-5'-AMP. ATP + Biotin <=> Diphosphate + Biotinyl-5'-AMP (R01074, EC 6.3.4.15). Catalysed by BirA family transcriptional regulator, biotin operon repressor / biotin---[acetyl-CoA-carboxylase] ligase: BHV42_00910.
- Biotinyl-5'-AMP <=> Holo-[carboxylase]. Biotinyl-5'-AMP + Apo-[carboxylase] <=> AMP + Holo-[carboxylase] (R05145, EC 6.3.4.15). Catalysed by BirA family transcriptional regulator, biotin operon repressor / biotin---[acetyl-CoA-carboxylase] ligase: BHV42_00910.
- HCO3- <=> CO2. HCO3- + H+ <=> CO2 + H2O (R10092, EC 4.2.1.1). Catalysed by carbonic anhydrase: BHV42_05365.
- Starch <=> Dextrin. Starch <=> Dextrin + Maltose (R02112, EC 3.2.1.1). Catalysed by maltose alpha-D-glucosyltransferase / alpha-amylase: BHV42_00305.
- Maltodextrin <=> Maltose. Maltodextrin + H2O <=> Maltose (R11262, EC 3.2.1.1). Catalysed by maltose alpha-D-glucosyltransferase / alpha-amylase: BHV42_00305.
- Maltose <=> alpha,alpha-Trehalose (R01557, EC 5.4.99.16). Catalysed by maltose alpha-D-glucosyltransferase / alpha-amylase: BHV42_00305.
- 5-Oxoproline <=> L-Glutamate. ATP + 5-Oxoproline + 2 H2O <=> ADP + Orthophosphate + L-Glutamate (R00251, EC 3.5.2.9). Catalysed by 5-oxoprolinase (ATP-hydrolysing) subunit A: BHV42_07685.
- Propanoate <=> Propanoyl-CoA. ATP + Propanoate + CoA <=> ADP + Orthophosphate + Propanoyl-CoA (R00920, EC 6.2.1.13). Catalysed by acetate---CoA ligase (ADP-forming): BHV42_07285.
- 3,4-Dihydroxymandelaldehyde <=> 3,4-Dihydroxyphenylethyleneglycol. 3,4-Dihydroxyphenylethyleneglycol + NAD+ <=> 3,4-Dihydroxymandelaldehyde + NADH + H+ (R04880, EC 1.1.1.1). Catalysed by acetaldehyde dehydrogenase / alcohol dehydrogenase: BHV42_03805.
- 3'-Phosphoadenylyl sulfate <=> Adenylyl sulfate. 3'-Phosphoadenylyl sulfate + H2O <=> Adenylyl sulfate + Orthophosphate (R00508, EC 3.1.3.7). Catalysed by bifunctional oligoribonuclease and PAP phosphatase NrnA: BHV42_06395.
- sn-Glycerol 3-phosphate <=> Glycerone phosphate. sn-Glycerol 3-phosphate + NAD+ <=> Glycerone phosphate + NADH + H+ (R00842, EC 1.1.1.94). Catalysed by glycerol-3-phosphate dehydrogenase (NAD(P)+): BHV42_03495.
- sn-Glycerol 3-phosphate <=> Glycerone phosphate. sn-Glycerol 3-phosphate + NADP+ <=> Glycerone phosphate + NADPH + H+ (R00844, EC 1.1.1.94). Catalysed by glycerol-3-phosphate dehydrogenase (NAD(P)+): BHV42_03495.
- sn-Glycerol 3-phosphate <=> 1-Acyl-sn-glycerol 3-phosphate. Acyl phosphate + sn-Glycerol 3-phosphate <=> 1-Acyl-sn-glycerol 3-phosphate + Orthophosphate (R12241, EC 2.3.1.275). Catalysed by acyl phosphate:glycerol-3-phosphate acyltransferase: BHV42_04245.
- 1,2-Diacyl-sn-glycerol <=> 3-D-Glucosyl-1,2-diacylglycerol. UDP-glucose + 1,2-Diacyl-sn-glycerol <=> UDP + 3-D-Glucosyl-1,2-diacylglycerol (R02689, EC 2.4.1.336). Catalysed by 1,2-diacylglycerol 3-beta-glucosyltransferase: BHV42_03375.
- N-Acetyl-D-glucosamine 6-phosphate <=> D-Glucosamine 6-phosphate. N-Acetyl-D-glucosamine 6-phosphate + H2O <=> D-Glucosamine 6-phosphate + Acetate (R02059, EC 3.5.1.25). Catalysed by N-acetylglucosamine-6-phosphate deacetylase: BHV42_03295.
- N-Acetyl-D-glucosamine 6-phosphate <=> N-Acetyl-D-mannosamine 6-phosphate (R02087, EC 5.1.3.9). Catalysed by N-acylglucosamine-6-phosphate 2-epimerase: BHV42_08930.
- N-Acetyl-D-glucosamine 6-phosphate <=> N-Acetylmuramic acid 6-phosphate. (R)-Lactate + N-Acetyl-D-glucosamine 6-phosphate <=> N-Acetylmuramic acid 6-phosphate + H2O (R08555, EC 4.2.1.126). Catalysed by N-acetylmuramic acid 6-phosphate etherase: BHV42_03500.
- CDP-diacylglycerol <=> Phosphatidylglycerophosphate. CDP-diacylglycerol + sn-Glycerol 3-phosphate <=> CMP + Phosphatidylglycerophosphate (R01801, EC 2.7.8.5). Catalysed by CDP-diacylglycerol---glycerol-3-phosphate 3-phosphatidyltransferase: BHV42_00400.
- Phosphatidylglycerophosphate <=> Phosphatidylglycerol. Phosphatidylglycerophosphate + H2O <=> Phosphatidylglycerol + Orthophosphate (R02029, EC 3.1.3.27). Catalysed by phosphatidylglycerophosphatase: BHV42_03035.
- D-Glucose 6-phosphate <=> D-Glucose. ATP + D-Glucose <=> ADP + D-Glucose 6-phosphate (R00299, EC 2.7.1.2). Catalysed by glucokinase: BHV42_04320, BHV42_06445.
- D-Glucose 6-phosphate <=> D-Fructose 6-phosphate (R00771, EC 5.3.1.9). Catalysed by glucose-6-phosphate isomerase: BHV42_01345, BHV42_05755.
- Cys-Gly <=> Glycine + L-Cysteine. Cys-Gly + H2O <=> L-Cysteine + Glycine (R00899, EC 3.4.11.1). Catalysed by leucyl aminopeptidase: BHV42_03335.
- R-S-Cysteinylglycine <=> S-Substituted L-cysteine. R-S-Cysteinylglycine + H2O <=> S-Substituted L-cysteine + Glycine (R04951, EC 3.4.11.1). Catalysed by leucyl aminopeptidase: BHV42_03335.
- L-Fuculose 1-phosphate <=> Glycerone phosphate. L-Fuculose 1-phosphate <=> Glycerone phosphate + (S)-Lactaldehyde (R02262, EC 4.1.2.17). Catalysed by L-fuculose-phosphate aldolase: BHV42_08895.
- 4-Hydroxy-2-oxoglutarate <=> Glyoxylate. 4-Hydroxy-2-oxoglutarate <=> Pyruvate + Glyoxylate (R00470, EC 4.1.3.42). Catalysed by 2-dehydro-3-deoxyphosphogluconate aldolase / (4S)-4-hydroxy-2-oxoglutarate aldolase: BHV42_01645.
- ITP <=> IMP. ITP + H2O <=> IMP + Diphosphate (R00720, EC 3.6.1.66). Catalysed by XTP/dITP diphosphohydrolase: BHV42_04390.
- ITP <=> IDP. ATP + IDP <=> ADP + ITP (R00722, EC 2.7.4.6). Catalysed by nucleoside-diphosphate kinase: BHV42_03405.
- Ethanol <=> Acetaldehyde. Ethanol + NAD+ <=> Acetaldehyde + NADH + H+ (R00754, EC 1.1.1.1). Catalysed by acetaldehyde dehydrogenase / alcohol dehydrogenase: BHV42_03805.
- D-Sorbitol <=> D-Fructose. D-Sorbitol + NAD+ <=> D-Fructose + NADH + H+ (R00875, EC 1.1.1.14). Catalysed by L-iditol 2-dehydrogenase: BHV42_02455, BHV42_02460.
- ADP-ribose <=> D-Ribose 5-phosphate. ADP-ribose + H2O <=> AMP + D-Ribose 5-phosphate (R01054, EC 3.6.1.13, 3.6.1.-). Catalysed by ADP-ribose diphosphatase: BHV42_06045.
- Butanal <=> Butanoyl-CoA. Butanal + CoA + NAD+ <=> Butanoyl-CoA + NADH + H+ (R01172, EC 1.2.1.10). Catalysed by acetaldehyde dehydrogenase / alcohol dehydrogenase: BHV42_03805.
- 2-Oxosuccinamate <=> Oxaloacetate. 2-Oxosuccinamate + H2O <=> Oxaloacetate + Ammonia (R00348, EC 3.5.1.3). Catalysed by omega-amidase: BHV42_00425.
- Acyl-[acyl-carrier protein] <=> trans-2,3-Dehydroacyl-[acyl-carrier protein]. Acyl-[acyl-carrier protein] + NADP+ <=> trans-2,3-Dehydroacyl-[acyl-carrier protein] + NADPH + H+ (R01404, EC 1.3.1.10). Catalysed by enoyl-[acyl-carrier protein] reductase I: BHV42_03740.
- Deoxycytidine <=> dCMP. dCMP + H2O <=> Deoxycytidine + Orthophosphate (R01664, EC 3.1.3.5). Catalysed by 5'/3'-nucleotidase: BHV42_08165; 5'-nucleotidase / UDP-sugar diphosphatase: BHV42_00145, BHV42_02700.
- (R)-S-Lactoylglutathione <=> (R)-Lactate. (R)-S-Lactoylglutathione + H2O <=> Glutathione + (R)-Lactate (R01736, EC 3.1.2.6). Catalysed by hydroxyacylglutathione hydrolase: BHV42_07800.
- Nicotinamide-beta-riboside <=> Nicotinamide. Nicotinamide-beta-riboside + Orthophosphate <=> Nicotinamide + alpha-D-Ribose 1-phosphate (R02294, EC 2.4.2.1). Catalysed by purine-nucleoside phosphorylase: BHV42_04230.
- Nicotinamide-beta-riboside <=> Nicotinamide D-ribonucleotide. Nicotinamide D-ribonucleotide + H2O <=> Nicotinamide-beta-riboside + Orthophosphate (R02323, EC 3.1.3.5). Catalysed by 5'/3'-nucleotidase: BHV42_08165; 5'-nucleotidase / UDP-sugar diphosphatase: BHV42_00145, BHV42_02700.
- Nicotinamide D-ribonucleotide <=> NAD+. NAD+ + H2O <=> AMP + Nicotinamide D-ribonucleotide (R00103, EC 3.6.1.22). Catalysed by NAD+ diphosphatase: BHV42_06260.
- Nicotinamide D-ribonucleotide <=> NAD+. ATP + Nicotinamide D-ribonucleotide <=> Diphosphate + NAD+ (R00137, EC 2.7.7.18). Catalysed by nicotinate-nucleotide adenylyltransferase: BHV42_01855.
- Nicotinamide D-ribonucleotide <=> Nicotinate D-ribonucleotide. Nicotinamide D-ribonucleotide + H2O <=> Nicotinate D-ribonucleotide + Ammonia (R02322, EC 3.5.1.42). Catalysed by nicotinamide-nucleotide amidase: BHV42_06095.
- Deoxycytidine <=> Deoxyuridine. Deoxycytidine + H2O <=> Deoxyuridine + Ammonia (R02485, EC 3.5.4.5). Catalysed by cytidine deaminase: BHV42_07860.
- Deoxyuridine <=> dUMP. ATP + Deoxyuridine <=> ADP + dUMP (R02099, EC 2.7.1.21). Catalysed by thymidine kinase: BHV42_05590.
- Deoxyuridine <=> dUMP. dUMP + H2O <=> Deoxyuridine + Orthophosphate (R02102, EC 3.1.3.5). Catalysed by 5'/3'-nucleotidase: BHV42_08165; 5'-nucleotidase / UDP-sugar diphosphatase: BHV42_00145, BHV42_02700.
- Deoxyuridine <=> Uracil. Deoxyuridine + Orthophosphate <=> Uracil + 2-Deoxy-D-ribose 1-phosphate (R02484, EC 2.4.2.3, 2.4.2.1). Catalysed by uridine phosphorylase: BHV42_07335; purine-nucleoside phosphorylase: BHV42_04230.
- (R)-S-Lactoylglutathione <=> Methylglyoxal. (R)-S-Lactoylglutathione <=> Glutathione + Methylglyoxal (R02530, EC 4.4.1.5). Catalysed by lactoylglutathione lyase: BHV42_05290.
- beta-D-Fructose 6-phosphate <=> alpha-D-Glucose 6-phosphate. alpha-D-Glucose 6-phosphate <=> beta-D-Fructose 6-phosphate (R02740, EC 5.3.1.9). Catalysed by glucose-6-phosphate isomerase: BHV42_01345, BHV42_05755.
- 2-Deoxy-D-ribose 1-phosphate <=> 2-Deoxy-D-ribose 5-phosphate (R02749, EC 5.4.2.7). Catalysed by phosphopentomutase: BHV42_02605.
- 2-Deoxy-D-ribose 5-phosphate <=> D-Glyceraldehyde 3-phosphate. 2-Deoxy-D-ribose 5-phosphate <=> D-Glyceraldehyde 3-phosphate + Acetaldehyde (R01066, EC 4.1.2.4). Catalysed by deoxyribose-phosphate aldolase: BHV42_00160.
- 3-Oxoacyl-[acyl-carrier protein] <=> (3R)-3-Hydroxyacyl-[acyl-carrier protein]. (3R)-3-Hydroxyacyl-[acyl-carrier protein] + NADP+ <=> 3-Oxoacyl-[acyl-carrier protein] + NADPH + H+ (R02767, EC 1.1.1.100). Catalysed by 3-oxoacyl-[acyl-carrier protein] reductase: BHV42_05180.
- (3R)-3-Hydroxyacyl-[acyl-carrier protein] <=> trans-2,3-Dehydroacyl-[acyl-carrier protein]. (3R)-3-Hydroxyacyl-[acyl-carrier protein] <=> trans-2,3-Dehydroacyl-[acyl-carrier protein] + H2O (R10208, EC 4.2.1.59). Catalysed by 3-hydroxyacyl-[acyl-carrier-protein] dehydratase: BHV42_06470.
- UDP-N-acetylmuramoyl-L-alanine <=> UDP-N-acetylmuramoyl-L-alanyl-D-glutamate. ATP + UDP-N-acetylmuramoyl-L-alanine + D-Glutamate <=> ADP + Orthophosphate + UDP-N-acetylmuramoyl-L-alanyl-D-glutamate (R02783, EC 6.3.2.9). Catalysed by UDP-N-acetylmuramoylalanine--D-glutamate ligase: BHV42_02425.
- UDP-N-acetylmuramoyl-L-alanyl-gamma-D-glutamyl-L-lysine <=> UDPMurNAc(oyl-L-Ala-D-gamma-Glu-L-Lys-D-Ala-D-Ala). ATP + UDP-N-acetylmuramoyl-L-alanyl-gamma-D-glutamyl-L-lysine + D-Alanyl-D-alanine <=> ADP + Orthophosphate + UDPMurNAc(oyl-L-Ala-D-gamma-Glu-L-Lys-D-Ala-D-Ala) (R04573, EC 6.3.2.10). Catalysed by UDP-N-acetylmuramoyl-tripeptide--D-alanyl-D-alanine ligase: BHV42_02435.
- UDPMurNAc(oyl-L-Ala-D-gamma-Glu-L-Lys-D-Ala-D-Ala) <=> MurAc(oyl-L-Ala-D-gamma-Glu-L-Lys-D-Ala-D-Ala)-diphospho-undecaprenol. UDPMurNAc(oyl-L-Ala-D-gamma-Glu-L-Lys-D-Ala-D-Ala) + di-trans,poly-cis-Undecaprenyl phosphate <=> UMP + MurAc(oyl-L-Ala-D-gamma-Glu-L-Lys-D-Ala-D-Ala)-diphospho-undecaprenol (R05629, EC 2.7.8.13). Catalysed by phospho-N-acetylmuramoyl-pentapeptide-transferase: BHV42_02430.
- MurAc(oyl-L-Ala-D-gamma-Glu-L-Lys-D-Ala-D-Ala)-diphospho-undecaprenol <=> Undecaprenyl-diphospho-N-acetylmuramoyl-(N-acetylglucosamine)-L-alanyl-gamma-D-glutamyl-L-lysyl-D-alanyl-D-alanine. MurAc(oyl-L-Ala-D-gamma-Glu-L-Lys-D-Ala-D-Ala)-diphospho-undecaprenol + UDP-N-acetyl-alpha-D-glucosamine <=> Undecaprenyl-diphospho-N-acetylmuramoyl-(N-acetylglucosamine)-L-alanyl-gamma-D-glutamyl-L-lysyl-D-alanyl-D-alanine + UDP (R05662, EC 2.4.1.227). Catalysed by UDP-N-acetylglucosamine--N-acetylmuramyl-(pentapeptide) pyrophosphoryl-undecaprenol N-acetylglucosamine transferase: BHV42_02415.
- Undecaprenyl-diphospho-N-acetylmuramoyl-(N-acetylglucosamine)-L-alanyl-gamma-D-glutamyl-L-lysyl-D-alanyl-D-alanine <=> Undecaprenyl-diphospho-N-acetylmuramoyl-(N-acetylglucosamine)-L-alanyl-D-isoglutaminyl-L-lysyl-D-alanyl-D-alanine. ATP + Undecaprenyl-diphospho-N-acetylmuramoyl-(N-acetylglucosamine)-L-alanyl-gamma-D-glutamyl-L-lysyl-D-alanyl-D-alanine + Ammonia <=> ADP + Orthophosphate + Undecaprenyl-diphospho-N-acetylmuramoyl-(N-acetylglucosamine)-L-alanyl-D-isoglutaminyl-L-lysyl-D-alanyl-D-alanine (R05030, EC 6.3.5.13). Catalysed by lipid II isoglutaminyl synthase (glutamine-hydrolysing): BHV42_02000; lipid II isoglutaminyl synthase (glutamine-hydrolysing): BHV42_08320.
- XTP <=> Xanthosine 5'-phosphate. XTP + H2O <=> Xanthosine 5'-phosphate + Diphosphate (R02720, EC 3.6.1.66). Catalysed by XTP/dITP diphosphohydrolase: BHV42_04390.
- Pantetheine <=> Pantetheine 4'-phosphate. ATP + Pantetheine <=> ADP + Pantetheine 4'-phosphate (R02971, EC 2.7.1.33). Catalysed by type III pantothenate kinase: BHV42_08145.
- UDP-N-acetylmuramoyl-L-alanine <=> UDP-N-acetylmuramate. ATP + UDP-N-acetylmuramate + L-Alanine <=> ADP + Orthophosphate + UDP-N-acetylmuramoyl-L-alanine (R03193, EC 6.3.2.8). Catalysed by UDP-N-acetylmuramate--alanine ligase: BHV42_08375.
- 2-Carboxy-2,5-dihydro-5-oxofuran-2-acetate <=> 2-Oxo-2,3-dihydrofuran-5-acetate. 2-Carboxy-2,5-dihydro-5-oxofuran-2-acetate <=> 2-Oxo-2,3-dihydrofuran-5-acetate + CO2 (R03470, EC 4.1.1.44). Catalysed by 4-carboxymuconolactone decarboxylase: BHV42_04640.
- 2',3'-Cyclic AMP <=> 3'-AMP. 2',3'-Cyclic AMP + H2O <=> 3'-AMP (R03537, EC 3.1.4.16). Catalysed by 2',3'-cyclic-nucleotide 2'-phosphodiesterase: BHV42_03345.
- 3'-AMP <=> Adenosine. 3'-AMP + H2O <=> Adenosine + Orthophosphate (R01562, EC 3.1.3.6). Catalysed by 5'/3'-nucleotidase: BHV42_08165.
- 2',3'-Cyclic UMP <=> 3'-UMP. 2',3'-Cyclic UMP + H2O <=> 3'-UMP (R03538, EC 3.1.4.16). Catalysed by 2',3'-cyclic-nucleotide 2'-phosphodiesterase: BHV42_03345.
- 3'-UMP <=> Uridine. 3'-UMP + H2O <=> Uridine + Orthophosphate (R01877, EC 3.1.3.6). Catalysed by 5'/3'-nucleotidase: BHV42_08165.
- D-Allose 6-phosphate <=> D-Allulose 6-phosphate (R09030, EC 5.3.1.6). Catalysed by ribose 5-phosphate isomerase B: BHV42_01670.
- Glutaminyl-tRNA <=> L-Glutamyl-tRNA(Gln). Glutaminyl-tRNA + L-Glutamate + Orthophosphate + ADP <=> L-Glutamyl-tRNA(Gln) + L-Glutamine + ATP + H2O (R03905, EC 6.3.5.7). Catalysed by aspartyl-tRNA(Asn)/glutamyl-tRNA(Gln) amidotransferase subunit A: gatA (BHV42_06785); aspartyl-tRNA(Asn)/glutamyl-tRNA(Gln) amidotransferase subunit B: BHV42_07815; aspartyl-tRNA(Asn)/glutamyl-tRNA(Gln) amidotransferase subunit C: BHV42_02515.
- L-Glutamyl-tRNA(Gln) <=> L-Glutamate. ATP + L-Glutamate + tRNA(Gln) <=> AMP + Diphosphate + L-Glutamyl-tRNA(Gln) (R03651, EC 6.1.1.24). Catalysed by nondiscriminating glutamyl-tRNA synthetase: BHV42_07905.
- 2',3'-Cyclic CMP <=> 3'-CMP. 2',3'-Cyclic CMP + H2O <=> 3'-CMP (R03929, EC 3.1.4.16). Catalysed by 2',3'-cyclic-nucleotide 2'-phosphodiesterase: BHV42_03345.
- 3'-CMP <=> Cytidine. 3'-CMP + H2O <=> Cytidine + Orthophosphate (R02370, EC 3.1.3.6). Catalysed by 5'/3'-nucleotidase: BHV42_08165.
- L-Selenomethionine <=> Selenomethionyl-tRNA(Met). ATP + L-Selenomethionine + tRNA(Met) <=> AMP + Diphosphate + Selenomethionyl-tRNA(Met) (R04773, EC 6.1.1.10). Catalysed by methionyl-tRNA synthetase: BHV42_05885.
- 2',3'-Cyclic GMP <=> Guanosine 3'-phosphate. 2',3'-Cyclic GMP + H2O <=> Guanosine 3'-phosphate (R05135, EC 3.1.4.16). Catalysed by 2',3'-cyclic-nucleotide 2'-phosphodiesterase: BHV42_03345.
- Guanosine 3'-phosphate <=> Guanosine. Guanosine 3'-phosphate + H2O <=> Guanosine + Orthophosphate (R02148, EC 3.1.3.6). Catalysed by 5'/3'-nucleotidase: BHV42_08165.
- trans-3-Chloroallyl aldehyde <=> trans-3-Chloro-2-propene-1-ol. trans-3-Chloro-2-propene-1-ol + NAD+ <=> trans-3-Chloroallyl aldehyde + NADH + H+ (R05233, EC 1.1.1.1). Catalysed by acetaldehyde dehydrogenase / alcohol dehydrogenase: BHV42_03805.
- cis-3-Chloroallyl aldehyde <=> cis-3-Chloro-2-propene-1-ol. cis-3-Chloro-2-propene-1-ol + NAD+ <=> cis-3-Chloroallyl aldehyde + NADH + H+ (R05234, EC 1.1.1.1). Catalysed by acetaldehyde dehydrogenase / alcohol dehydrogenase: BHV42_03805.
- (S)-2-Aminobutanoate <=> 2-Oxobutanoate. (S)-2-Aminobutanoate + 2-Oxoglutarate <=> 2-Oxobutanoate + L-Glutamate (R10991, EC 2.6.1.42). Catalysed by branched-chain amino acid aminotransferase: BHV42_08615.
- (S)-2-Aminobutanoate <=> gamma-L-Glutamyl-L-2-aminobutyrate. ATP + L-Glutamate + (S)-2-Aminobutanoate <=> ADP + Orthophosphate + gamma-L-Glutamyl-L-2-aminobutyrate (R10993, EC 6.3.2.2). Catalysed by glutamate---cysteine ligase: BHV42_06375.
- gamma-L-Glutamyl-L-2-aminobutyrate <=> Ophthalmate. ATP + gamma-L-Glutamyl-L-2-aminobutyrate + Glycine <=> ADP + Orthophosphate + Ophthalmate (R10994, EC 6.3.2.3). Catalysed by glutathione synthase: BHV42_00760.
- Acyl-[acyl-carrier protein] <=> Acyl phosphate. Acyl-[acyl-carrier protein] + Orthophosphate <=> Acyl phosphate + Acyl-carrier protein (R12240, EC 2.3.1.274). Catalysed by phosphate acyltransferase: BHV42_05205.
- Acyl-[acyl-carrier protein] + Malonyl-[acyl-carrier protein] <=> 3-Oxoacyl-[acyl-carrier protein] + CO2 + Acyl-carrier protein (R02768, EC 2.3.1.179, 2.3.1.41). Catalysed by 3-oxoacyl-[acyl-carrier-protein] synthase I: BHV42_05560; 3-oxoacyl-[acyl-carrier-protein] synthase II: BHV42_05170, BHV42_05550.

[Other genes on the map]
- BHV42_00905: ATP synthase F0 subunit A [K02108]
- BHV42_00890: hypothetical protein [K02109]
- BHV42_00895: hypothetical protein [K02109]
- BHV42_00900: ATP F0F1 synthase subunit C [K02110]
- BHV42_00880: F0F1 ATP synthase subunit alpha [K02111; EC 7.1.2.2, 7.2.2.1]
- BHV42_04015: F0F1 ATP synthase subunit beta [K02112; EC 7.1.2.2, 7.2.2.1]
- BHV42_00885: ATP synthase F1 subunit delta [K02113]
- BHV42_04010: ATP synthase F1 subunit epsilon [K02114]
- BHV42_00875: ATP synthase F1 subunit gamma [K02115]
- BHV42_03305: hypothetical protein [K03587; EC 3.4.16.4]
- BHV42_05415: hypothetical protein [K05366; EC 2.4.99.28, 3.4.16.4]
- BHV42_00420: D-alanyl-D-alanine carboxypeptidase/D-alanyl-D-alanine-endopeptidase [K07259; EC 3.4.16.4, 3.4.21.-]

[Modules complete in this genome]
- Lysine biosynthesis, DAP aminotransferase pathway, aspartate => lysine (M00527)
- Cysteine biosynthesis, serine => cysteine (M00021)
- Adenine ribonucleotide biosynthesis, IMP => ADP,ATP (M00049)
- Pyrimidine ribonucleotide biosynthesis, UMP => UDP/UTP,CDP/CTP (M00052)
- beta-Oxidation, acyl-CoA synthesis (M00086)
- Polyamine biosynthesis, arginine => agmatine => putrescine => spermidine (M00133)
- CMP-KDO biosynthesis, ribulose-5P => CMP-KDO (M00063)
- Glycolysis, core module involving three-carbon compounds (M00002)
- PRPP biosynthesis, ribose-5P => PRPP (M00005)
- NAD biosynthesis, aspartate => quinolinate => NAD (M00115)
- Glutathione biosynthesis, glutamate => glutathione (M00118)
- Pantothenate biosynthesis, valine/L-aspartate => pantothenate (M00119)
- Proline biosynthesis, glutamate => proline (M00015)
- Threonine biosynthesis, aspartate => homoserine => threonine (M00018)
- Coenzyme A biosynthesis, pantothenate => CoA (M00120)
- Biotin biosynthesis, pimeloyl-ACP/CoA => biotin (M00123)
- Pimeloyl-ACP biosynthesis, BioC-BioH pathway, malonyl-ACP => pimeloyl-ACP (M00572)
- F-type ATPase, prokaryotes and chloroplasts (M00157)
- Fatty acid biosynthesis, initiation (M00082)
- Fatty acid biosynthesis, elongation (M00083)
- Pyruvate oxidation, pyruvate => acetyl-CoA (M00307)
- dTDP-L-Rha biosynthesis, Glc-1P => dTDP-L-Rha (M00793)
- Glycogen biosynthesis, glucose-1P => glycogen/starch (M00854)
- PreQ1 biosynthesis, GTP => 7-Aminomethyl-7-deazaguanine (M00988)
